Path2Models BMID000000142348: Folate biosynthesis
Organism: Bordetella parapertussis (strain Bpp5)
21 reactions and 14 genes.
The model assigns no subsystems; reactions are grouped by the KEGG pathway of their KEGG reaction, so a group may be only a fragment of its pathway. Arrows are two-way because the pipeline did not curate directions.

- H(+) + NADH(2-) + folate <=> dihydrofolate(2-) + NAD(+) in the intracellular. dihydrofolate:NAD+ oxidoreductase (EC 1.5.1.3), encoded by BN117_0817.
- H(+) + NADH(2-) + dihydrofolate(2-) <=> (6S)-5,6,7,8-tetrahydrofolate + NAD(+) in the intracellular. 5,6,7,8-tetrahydrofolate:NAD+ oxidoreductase (EC 1.5.1.3), encoded by BN117_0817.
- 2 H(+) + 2 NADH(2-) + folate <=> (6S)-5,6,7,8-tetrahydrofolate + 2 NAD(+) in the intracellular. 5,6,7,8-tetrahydrofolate:NAD+ oxidoreductase (EC 1.5.1.3), encoded by BN117_0817.
- H(+) + dihydrofolate(2-) + NADPH <=> NADP(+) + (6S)-5,6,7,8-tetrahydrofolate in the intracellular. 5,6,7,8-tetrahydrofolate:NADP+ oxidoreductase (EC 1.5.1.3), encoded by BN117_0817.
- H(+) + NADPH + folate <=> dihydrofolate(2-) + NADP(+) in the intracellular. dihydrofolate:NADP+ oxidoreductase (EC 1.5.1.3), encoded by BN117_0817.
- H(+) + dihydrofolate(2-) + ADP + phosphate <=> ATP + L-glutamate + 7,8-dihydropteroate in the intracellular. 7,8-dihydropteroate:L-glutamate ligase (ADP-forming) (EC 6.3.2.12, 6.3.2.17), encoded by BN117_2430.
- 2-Amino-4-hydroxy-6-hydroxymethyl-7,8-dihydropteridine diphosphate + 4-aminobenzoate <=> diphosphate(3-) + 7,8-dihydropteroate in the intracellular. 2-amino-4-hydroxy-6-hydroxymethyl-7,8-dihydropteridine-diphosphate:4-aminobenzoate 2-amino-4-hydroxydihydropteridine-6-methenyltransferase (EC 2.5.1.15), encoded by BN117_1221.
- H2O + 7,8-dihydropteroate <=> 4-aminobenzoate + 2-amino-6-(hydroxymethyl)-7,8-dihydropteridin-4-ol in the intracellular. 2-amino-4-hydroxy-6-hydroxymethyl-7,8-dihydropteridine:4-aminobenzoate 2-amino-4-hydroxydihydropteridine-6-methenyltransferase (EC 2.5.1.15), encoded by BN117_1221.
- H(+) + 2-Amino-4-hydroxy-6-hydroxymethyl-7,8-dihydropteridine diphosphate + AMP <=> ATP + 2-amino-6-(hydroxymethyl)-7,8-dihydropteridin-4-ol in the intracellular. ATP:2-amino-4-hydroxy-6-hydroxymethyl-7,8-dihydropteridine 6'-pyrophosphotransferase (EC 2.7.6.3), encoded by BN117_1036.
- 7,8-dihydroneopterin <=> glycolaldehyde + 2-amino-6-(hydroxymethyl)-7,8-dihydropteridin-4-ol in the intracellular. 2-amino-4-hydroxy-6-(D-erythro-1,2,3-trihydroxypropyl)-7,8-dihydropteridine glycolaldehyde-lyase (EC 4.1.2.25), encoded by BN117_4217.
- H(+) + pyruvate + 4-aminobenzoate <=> 4-amino-4-deoxychorismate(1-) in the intracellular. 4-amino-4-deoxychorismate pyruvate-lyase (EC 4.1.3.38), encoded by BN117_1066 or BN117_1067.
- chorismate(2-) + L-glutamine zwitterion <=> 4-amino-4-deoxychorismate(1-) + L-glutamate in the intracellular. chorismate:L-glutamine aminotransferase (EC 2.6.1.85), encoded by BN117_1067.
- Tetrahydrofolyl-[Glu](n) + ATP + L-glutamate <=> Tetrahydrofolyl-[Glu](n) + ADP + phosphate in the intracellular. Tetrahydrofolyl-[Glu](n):L-glutamate gamma-ligase (ADP-forming) (EC 6.3.2.17), encoded by BN117_2430.
- ATP + (6S)-5,6,7,8-tetrahydrofolate + L-glutamate <=> a tetrahydrofolate-glutamate + ADP + phosphate in the intracellular. Tetrahydrofolate:L-glutamate gamma-ligase (ADP-forming) (EC 6.3.2.17), encoded by BN117_2430.
- H2O + GTP <=> diphosphate(3-) + cyclic pyranopterin monophosphate hydrate in the intracellular. GTP 8,9-lyase (cyclic pyranopterin monophosphate-forming) (EC 4.1.99.18), encoded by BN117_3538 or BN117_3543.
- cyclic pyranopterin monophosphate hydrate + 2 a sulfur acceptor <=> Molybdopterin in the intracellular. R09395, encoded by BN117_3539 or BN117_3540.
- 2 H(+) + 2 NADPH + folate <=> 2 NADP(+) + (6S)-5,6,7,8-tetrahydrofolate in the intracellular. 5,6,7,8-tetrahydrofolate:NADP+ oxidoreductase (EC 1.5.1.3), encoded by BN117_0817.
- 3 H(+) + 7-cyano-7-deazaguanine + 2 NADPH <=> 7-ammoniomethyl-7-deazaguanine + 2 NADP(+) in the intracellular. 7-aminomethyl-7-carbaguanine:NADP+ oxidoreductase (EC 1.7.1.13), encoded by BN117_3092.
- H(+) + H2O + 7-cyano-7-deazaguanine + ADP + phosphate <=> NH4(+) + ATP + 7-carboxy-7-deazaguanine in the intracellular. 7-carboxy-7-carbaguanine:ammonia ligase (ADP-forming) (EC 6.3.4.20), encoded by BN117_0416.
- H(+) + triphosphate(4-) + 6-pyruvoyl-5,6,7,8-tetrahydropterin <=> H(+) + 7,8-dihydroneopterin 3'-triphosphate(4-) in the intracellular. 2-amino-4-hydroxy-6-(erythro-1,2,3-trihydroxypropyl) dihydropteridine triphosphate lyase (EC 4.2.3.12), encoded by BN117_2811.
- H(+) + H2O + 7,8-dihydroneopterin 3'-triphosphate(4-) <=> 2 H(+) + 6-carboxy-5,6,7,8-tetrahydropterin + triphosphate(4-) + acetaldehyde in the intracellular. 7,8-dihydroneopterin 3'-triphosphate acetaldehyde-lyase (6-carboxy-5,6,7,8-tetrahydropterin and triphosphate-forming) (EC 4.1.2.50), encoded by BN117_2811.

Genes: BN117_0817, BN117_1067, BN117_1066, BN117_2430, BN117_1221, BN117_1036, BN117_4217, BN117_2811, BN117_3538, BN117_3543, BN117_3539, BN117_3540, BN117_0416, BN117_3092